# Metabolic pathways - Methanoculleus bourgensis MS2 (part 4 of 4)
KEGG pathway mbg01100
Organism: Methanoculleus bourgensis MS2 (Prokaryotes > Archaea > Methanobacteriota > Methanoculleus)
Genes are placed on KEGG's reference pathway by orthology. The organism may not use every step.

Further reactions
* L-Glutamate <=> L-Glutamine. L-Glutamine + H2O <=> L-Glutamate + Ammonia (R00256, EC 3.5.1.2, 6.3.5.5). Catalysed by carbamoyl-phosphate synthase large subunit: carB; carbamoyl-phosphate synthase small subunit: carA; phosphoribosylformylglycinamidine synthase subunit PurQ / glutaminase: purQ.
* 2-Oxoglutarate <=> L-Glutamate. 2 L-Glutamate + NADP+ <=> L-Glutamine + 2-Oxoglutarate + NADPH + H+ (R00114, EC 1.4.1.13). Catalysed by glutamate synthase (NADPH) small chain: gltD.
* (4R)-4-Hydroxy-2-oxoglutarate <=> L-erythro-4-Hydroxyglutamate. L-erythro-4-Hydroxyglutamate + 2-Oxoglutarate <=> (4R)-4-Hydroxy-2-oxoglutarate + L-Glutamate (R05052, EC 2.6.1.1). Catalysed by aspartate aminotransferase: BN140_1176, BN140_1492.
* Ammonia <=> Hydroxylamine. Ammonia + NAD+ + H2O <=> Hydroxylamine + NADH + H+ (R00143, EC 1.7.99.1). Catalysed by hydroxylamine reductase: BN140_0806.
* Ammonia <=> Carbamoyl phosphate. ATP + Ammonia + HCO3- <=> ADP + Carbamoyl phosphate + H2O (R00150, EC 2.7.2.2). Catalysed by carbamate kinase: arcC (BN140_0126).
* Acetate <=> Acetyl adenylate. ATP + Acetate <=> Diphosphate + Acetyl adenylate (R00316, EC 6.2.1.1). Catalysed by acetyl-CoA synthetase: BN140_0034, BN140_0978, BN140_1312, BN140_2190.
* Acetyl adenylate <=> Acetyl-CoA. Acetyl adenylate + CoA <=> AMP + Acetyl-CoA (R00236, EC 6.2.1.1). Catalysed by acetyl-CoA synthetase: BN140_0034, BN140_0978, BN140_1312, BN140_2190.
* alpha-D-Ribose 1,2-cyclic phosphate 5-phosphate <=> D-Ribose 1,5-bisphosphate. alpha-D-Ribose 1,2-cyclic phosphate 5-phosphate + H2O <=> D-Ribose 1,5-bisphosphate (R10205, EC 3.1.4.55). Catalysed by phosphoribosyl 1,2-cyclic phosphate phosphodiesterase: BN140_1603.
* Pyruvate <=> Acetyl phosphate. Pyruvate + Orthophosphate + Oxygen <=> Acetyl phosphate + Hydrogen peroxide + CO2 (R00207, EC 1.2.3.3). Catalysed by pyruvate oxidase: BN140_1570.
* Acetyl phosphate <=> Acetate. Acetyl phosphate + H2O <=> Acetate + Orthophosphate (R00317, EC 3.6.1.7). Catalysed by acylphosphatase: acyP (BN140_1122), BN140_2234.
* Pyruvate <=> (R)-Lactate. (R)-Lactate + NAD+ <=> Pyruvate + NADH + H+ (R00704, EC 1.1.1.28). Catalysed by D-lactate dehydrogenase: ldhA (BN140_2173).
* L-Cysteate <=> 3-Sulfopyruvate. L-Cysteate + 2-Oxoglutarate <=> 3-Sulfopyruvate + L-Glutamate (R02433, EC 2.6.1.1). Catalysed by aspartate aminotransferase: BN140_1176, BN140_1492.
* D-Alanine <=> D-Alanyl-D-alanine. ATP + 2 D-Alanine <=> ADP + Orthophosphate + D-Alanyl-D-alanine (R01150, EC 6.3.2.4). Catalysed by D-alanine-D-alanine ligase: BN140_1773.
* 3-Sulfinylpyruvate <=> 3-Sulfino-L-alanine. 3-Sulfino-L-alanine + 2-Oxoglutarate <=> 3-Sulfinylpyruvate + L-Glutamate (R02619, EC 2.6.1.1). Catalysed by aspartate aminotransferase: BN140_1176, BN140_1492.
* L-Cysteine + [Enzyme]-cysteine <=> [Enzyme]-S-sulfanylcysteine. [Enzyme]-cysteine + L-Cysteine <=> [Enzyme]-S-sulfanylcysteine + L-Alanine (R07460, EC 2.8.1.7). Catalysed by cysteine desulfurase: BN140_0474, BN140_2544.
* Mercaptopyruvate <=> L-Cysteine. L-Cysteine + 2-Oxoglutarate <=> Mercaptopyruvate + Glutamate (R00896, EC 2.6.1.1). Catalysed by aspartate aminotransferase: BN140_1176, BN140_1492.
* Phosphoenolpyruvate <=> Pyruvate. Nucleoside triphosphate + Pyruvate <=> NDP + Phosphoenolpyruvate (R02320, EC 2.7.1.40). Catalysed by pyruvate kinase: pyk.
* Phosphoenolpyruvate <=> Enolpyruvoyl-2-diphospho-5'-guanosine. Phosphoenolpyruvate + GTP <=> Enolpyruvoyl-2-diphospho-5'-guanosine + Diphosphate (R12646, EC 2.7.7.105). Catalysed by 2-phospho-L-lactate/phosphoenolpyruvate guanylyltransferase: BN140_0552.
* Enolpyruvoyl-2-diphospho-5'-guanosine <=> Dehydro coenzyme F420-0. Enolpyruvoyl-2-diphospho-5'-guanosine + 7,8-Didemethyl-8-hydroxy-5-deazariboflavin <=> GMP + Dehydro coenzyme F420-0 (R12648, EC 2.7.8.28). Catalysed by LPPG:FO 2-phospho-L-lactate transferase: cofD1, cofD2.
* L-Threonine O-3-phosphate <=> D-1-Aminopropan-2-ol O-phosphate. L-Threonine O-3-phosphate <=> D-1-Aminopropan-2-ol O-phosphate + CO2 (R06530, EC 4.1.1.81). Catalysed by threonine-phosphate decarboxylase: hisC3 (BN140_2225).
* 2-Oxoglutarate <=> Succinyl-CoA. 2-Oxoglutarate + CoA + NAD+ <=> Succinyl-CoA + CO2 + NADH + H+ (R08549, EC 1.2.1.105). Catalysed by dihydrolipoyl dehydrogenase: lpd.
* D-Glutamate <=> D-Glutamine. D-Glutamine + H2O <=> D-Glutamate + Ammonia (R01579, EC 3.5.1.2). Catalysed by phosphoribosylformylglycinamidine synthase subunit PurQ / glutaminase: purQ.
* 5'-Methylthioadenosine <=> 5'-S-Methyl-5'-thioinosine. 5'-Methylthioadenosine + H2O <=> 5'-S-Methyl-5'-thioinosine + Ammonia (R09660, EC 3.5.4.31). Catalysed by 5-methylthioadenosine/S-adenosylhomocysteine deaminase: BN140_1079.
* 5'-S-Methyl-5'-thioinosine <=> S-Methyl-5-thio-D-ribose 1-phosphate. 5'-S-Methyl-5'-thioinosine + Orthophosphate <=> Hypoxanthine + S-Methyl-5-thio-D-ribose 1-phosphate (R09668, EC 2.4.2.44). Catalysed by 5'-methylthioinosine phosphorylase: mtaP (BN140_1080).
* Itaconate <=> Itaconyl-CoA. ATP + Itaconate + CoA <=> ADP + Orthophosphate + Itaconyl-CoA (R02404, EC 6.2.1.5). Catalysed by succinyl-CoA synthetase alpha subunit: sucD; succinyl-CoA synthetase beta subunit: sucC.
* D-Fructose 1,6-bisphosphate <=> 6-Deoxy-5-ketofructose 1-phosphate. Methylglyoxal + D-Fructose 1,6-bisphosphate <=> D-Glyceraldehyde 3-phosphate + 6-Deoxy-5-ketofructose 1-phosphate (R10049, EC 2.2.1.11). Catalysed by fructose-bisphosphate aldolase / 6-deoxy-5-ketofructose 1-phosphate synthase: BN140_2246.
* 6-Deoxy-5-ketofructose 1-phosphate <=> 2-Amino-3,7-dideoxy-D-threo-hept-6-ulosonic acid. L-Aspartate 4-semialdehyde + 6-Deoxy-5-ketofructose 1-phosphate <=> 2-Amino-3,7-dideoxy-D-threo-hept-6-ulosonic acid + Hydroxypyruvaldehyde phosphate (R08568, EC 2.2.1.10). Catalysed by fructose-bisphosphate aldolase / 2-amino-3,7-dideoxy-D-threo-hept-6-ulosonate synthase: fbaA1, fbaA3.
* 2-Amino-3,7-dideoxy-D-threo-hept-6-ulosonic acid <=> 3-Dehydroquinate. 2-Amino-3,7-dideoxy-D-threo-hept-6-ulosonic acid + H2O + NAD+ <=> 3-Dehydroquinate + Ammonia + NADH + H+ (R08569, EC 1.4.1.24). Catalysed by 3-dehydroquinate synthase II: BN140_2037.
* D-Fructose 6-phosphate <=> D-Fructose 1,6-bisphosphate. Diphosphate + D-Fructose 6-phosphate <=> Orthophosphate + D-Fructose 1,6-bisphosphate (R00764, EC 2.7.1.90). Catalysed by ATP-dependent phosphofructokinase / diphosphate-dependent phosphofructokinase: BN140_2247.
* GDP <=> GTP. GTP + Pyruvate <=> GDP + Phosphoenolpyruvate (R00430, EC 2.7.1.40). Catalysed by pyruvate kinase: pyk.
* GTP <=> 3',5'-Cyclic GMP. GTP <=> 3',5'-Cyclic GMP + Diphosphate (R00434, EC 4.6.1.1). Catalysed by adenylate cyclase, class 2: cyaB (BN140_1867).
* GMP <=> Guanosine. ATP + Guanosine <=> ADP + GMP (R01228, EC 2.7.1.73). Catalysed by nucleoside kinase: pfkB (BN140_0912).
* Xanthosine 5'-phosphate <=> Xanthosine. Xanthosine 5'-phosphate + H2O <=> Xanthosine + Orthophosphate (R02719, EC 3.1.3.5). Catalysed by 5'/3'-nucleotidase: surE.
* dGTP <=> dGMP. dGTP + H2O <=> dGMP + Diphosphate (R01855, EC 3.6.1.-). Catalysed by XTP/dITP diphosphohydrolase: BN140_1412.
* dGTP <=> Deoxyguanosine. dGTP + H2O <=> Deoxyguanosine + Triphosphate (R01856, EC 3.1.5.1). Catalysed by dGTPase: dgt (BN140_0407).
* Deoxyguanosine <=> dGMP. dGMP + H2O <=> Deoxyguanosine + Orthophosphate (R01968, EC 3.1.3.5). Catalysed by 5'/3'-nucleotidase: surE.
* GTP <=> 7,8-Dihydroneopterin 2',3'-cyclic phosphate. GTP + H2O <=> 7,8-Dihydroneopterin 2',3'-cyclic phosphate + Formate + Diphosphate (R10348, EC 3.5.4.39). Catalysed by GTP cyclohydrolase IV: BN140_1377.
* GTP <=> dGTP. GTP + Formate <=> dGTP + CO2 + H2O (R11633, EC 1.1.98.6). Catalysed by ribonucleoside-triphosphate reductase (formate): BN140_0339.
* Folinic acid <=> 5,10-Methenyltetrahydrofolate. ATP + Folinic acid + H+ <=> ADP + Orthophosphate + 5,10-Methenyltetrahydrofolate (R02301, EC 6.3.3.2). Catalysed by 5-formyltetrahydrofolate cyclo-ligase: BN140_1297.
* Tetrahydrofolate <=> 5,10-Methenyltetrahydrofolate. 5'-Phosphoribosylglycinamide + 5,10-Methenyltetrahydrofolate + H2O <=> 5'-Phosphoribosyl-N-formylglycinamide + Tetrahydrofolate (R04326, EC 2.1.2.2). Catalysed by phosphoribosylglycinamide formyltransferase 1: purN.
* AMP <=> Adenine. AMP + Diphosphate <=> Adenine + 5-Phospho-alpha-D-ribose 1-diphosphate (R00190, EC 2.4.2.7). Catalysed by adenine phosphoribosyltransferase: apt (BN140_0542).
* P1,P4-Bis(5'-adenosyl)tetraphosphate <=> ATP. P1,P4-Bis(5'-adenosyl)tetraphosphate + H2O <=> ATP + AMP (R00184, EC 3.6.1.17). Catalysed by bis(5'-nucleosidyl)-tetraphosphatase: BN140_2478.
* ATP <=> 3',5'-Cyclic AMP. ATP <=> 3',5'-Cyclic AMP + Diphosphate (R00089, EC 4.6.1.1). Catalysed by adenylate cyclase, class 2: cyaB.
* dATP <=> dADP. dATP + Pyruvate <=> dADP + Phosphoenolpyruvate (R01138, EC 2.7.1.40). Catalysed by pyruvate kinase: pyk.
* dADP <=> dAMP. ATP + dAMP <=> ADP + dADP (R01547, EC 2.7.4.3). Catalysed by adenylate kinase: adkA; adenylate kinase: BN140_0482.
* dAMP <=> Deoxyadenosine. dAMP + H2O <=> Deoxyadenosine + Orthophosphate (R02088, EC 3.1.3.5). Catalysed by 5'/3'-nucleotidase: surE.
* ATP <=> dATP. ATP + Formate <=> dATP + CO2 + H2O (R11634, EC 1.1.98.6). Catalysed by ribonucleoside-triphosphate reductase (formate): BN140_0339.
* Cob(I)yrinate a,c diamide <=> Adenosyl cobyrinate a,c diamide. Cob(I)yrinate a,c diamide + ATP <=> Adenosyl cobyrinate a,c diamide + Triphosphate (R05220, EC 2.5.1.17). Catalysed by cob(I)alamin adenosyltransferase: cobO.
* 1-(5'-Phosphoribosyl)-5-amino-4-imidazolecarboxamide <=> 5-Amino-4-imidazolecarboxyamide. 1-(5'-Phosphoribosyl)-5-amino-4-imidazolecarboxamide + Diphosphate <=> 5-Amino-4-imidazolecarboxyamide + 5-Phospho-alpha-D-ribose 1-diphosphate (R04378, EC 2.4.2.7). Catalysed by adenine phosphoribosyltransferase: apt.
* IMP <=> Inosine. ATP + Inosine <=> ADP + IMP (R01131, EC 2.7.1.73). Catalysed by nucleoside kinase: pfkB.
* Hypoxanthine <=> Adenine. Adenine + H2O <=> Hypoxanthine + Ammonia (R01244, EC 3.5.4.2). Catalysed by adenine deaminase: adeC (BN140_1270).
* 2-Oxobutanoate <=> Propanoyl-CoA. 2 Oxidized ferredoxin + 2-Oxobutanoate + CoA <=> 2 Reduced ferredoxin + Propanoyl-CoA + CO2 + 2 H+ (R01199, EC 1.2.7.1). Catalysed by pyruvate ferredoxin oxidoreductase alpha subunit: porA1, porA3; pyruvate ferredoxin oxidoreductase beta subunit: porB1, porB3; pyruvate ferredoxin oxidoreductase delta subunit: porD1, porD3; pyruvate ferredoxin oxidoreductase gamma subunit: porG, porC.
* D-Fructose 1-phosphate <=> Glycerone phosphate. D-Fructose 1-phosphate <=> Glycerone phosphate + D-Glyceraldehyde (R02568, EC 4.1.2.13). Catalysed by fructose 1,6-bisphosphate aldolase/phosphatase: fbpA; fructose-bisphosphate aldolase / 6-deoxy-5-ketofructose 1-phosphate synthase: BN140_2246; fructose-bisphosphate aldolase / 2-amino-3,7-dideoxy-D-threo-hept-6-ulosonate synthase: fbaA1, fbaA3.
* D-Fructose 1-phosphate <=> 6-Deoxy-5-ketofructose 1-phosphate. Methylglyoxal + D-Fructose 1-phosphate <=> D-Glyceraldehyde + 6-Deoxy-5-ketofructose 1-phosphate (R10050, EC 2.2.1.11). Catalysed by fructose-bisphosphate aldolase / 6-deoxy-5-ketofructose 1-phosphate synthase: BN140_2246.
* beta-D-Glucose <=> beta-D-Glucose 6-phosphate. ATP + beta-D-Glucose <=> ADP + beta-D-Glucose 6-phosphate (R01600, EC 2.7.1.2). Catalysed by glucokinase: BN140_2598.
* CMP <=> Cytidine. CMP + H2O <=> Cytidine + Orthophosphate (R00511, EC 3.1.3.5). Catalysed by 5'/3'-nucleotidase: surE.
* Uracil <=> Cytosine. Cytosine + H2O <=> Uracil + Ammonia (R00974, EC 3.5.4.1). Catalysed by cytosine/creatinine deaminase: codA (BN140_0876).
* CMP <=> Cytidine. ATP + Cytidine <=> ADP + CMP (R00513, EC 2.7.1.213). Catalysed by nucleoside kinase: pfkB.
* CDP <=> CMP. ATP + CMP <=> ADP + CDP (R00512, EC 2.7.4.25). Catalysed by CMP/dCMP kinase: cmk (BN140_1704).
* dCTP <=> dUTP. dCTP + H2O <=> dUTP + Ammonia (R02325, EC 3.5.4.13). Catalysed by dCTP deaminase: dcd1 (BN140_1671), dcd3 (BN140_2337).
* dUDP <=> dUMP. ATP + dUMP <=> ADP + dUDP (R02098, EC 2.7.4.9). Catalysed by dTMP kinase: tmk.
* dUTP <=> UTP. UTP + Formate <=> dUTP + CO2 + H2O (R11635, EC 1.1.98.6). Catalysed by ribonucleoside-triphosphate reductase (formate): BN140_0339.
* CTP <=> dCTP. CTP + Formate <=> dCTP + CO2 + H2O (R11636, EC 1.1.98.6). Catalysed by ribonucleoside-triphosphate reductase (formate): BN140_0339.
* L-Lysine <=> (3S)-3,6-Diaminohexanoate (R00461, EC 5.4.3.2). Catalysed by lysine 2,3-aminomutase: BN140_0596.
* L-Serine <=> 5,10-Methylenetetrahydromethanopterin. L-Serine + 5,6,7,8-Tetrahydromethanopterin <=> 5,10-Methylenetetrahydromethanopterin + Glycine + H2O (R09099, EC 2.1.2.1). Catalysed by glycine hydroxymethyltransferase: glyA.
* Protoporphyrin <=> Magnesium protoporphyrin. ATP + Protoporphyrin + Magnesium cation + H2O <=> ADP + Orthophosphate + Magnesium protoporphyrin + 2 H+ (R03877, EC 6.6.1.1). Catalysed by magnesium chelatase subunit D: chlD (BN140_2367).
* Hydroxyproline <=> L-1-Pyrroline-3-hydroxy-5-carboxylate. Hydroxyproline + NAD+ <=> L-1-Pyrroline-3-hydroxy-5-carboxylate + NADH + H+ (R03291, EC 1.5.1.2). Catalysed by pyrroline-5-carboxylate reductase: proG.
* Hydroxyproline <=> L-1-Pyrroline-3-hydroxy-5-carboxylate. Hydroxyproline + NADP+ <=> L-1-Pyrroline-3-hydroxy-5-carboxylate + NADPH + H+ (R03293, EC 1.5.1.2). Catalysed by pyrroline-5-carboxylate reductase: proG.
* alpha-D-Ribose 1-phosphate <=> D-Ribose 5-phosphate (R01057, EC 5.4.2.2). Catalysed by phosphomannomutase / phosphoglucomutase: manB.
* UMP <=> Uridine. UMP + H2O <=> Uridine + Orthophosphate (R00963, EC 3.1.3.5). Catalysed by 5'/3'-nucleotidase: surE.
* Riboflavin <=> FMN. CTP + Riboflavin <=> CDP + FMN (R08574, EC 2.7.1.161). Catalysed by riboflavin kinase, archaea type: BN140_2498.
* Thiamin diphosphate <=> Thiamin monophosphate. Thiamin diphosphate + H2O <=> Thiamin monophosphate + Orthophosphate (R00615, EC 3.6.1.15). Catalysed by nucleoside-triphosphatase: BN140_1442.
* Thiamin diphosphate <=> Thiamin triphosphate. Thiamin diphosphate + ADP <=> Thiamin triphosphate + AMP (R11319, EC 2.7.4.3). Catalysed by adenylate kinase: adkA.
* Inositol 1-phosphate <=> myo-Inositol. Inositol 1-phosphate + H2O <=> myo-Inositol + Orthophosphate (R01185, EC 3.1.3.25). Catalysed by myo-inositol-1(or 4)-monophosphatase: BN140_1898.
* L-Aspartate 4-semialdehyde <=> L-Homocysteine. Hydrogen sulfide + L-Aspartate 4-semialdehyde + 2 Reduced ferredoxin + 2 H+ <=> L-Homocysteine + H2O + 2 Oxidized ferredoxin (R12505, EC 2.8.1.16). Catalysed by L-aspartate semialdehyde sulfurtransferase: BN140_1854; L-aspartate semialdehyde sulfurtransferase ferredoxin: BN140_1855.
* D-Glucose + ADP-glucose <=> alpha,alpha-Trehalose. ADP-glucose + D-Glucose <=> alpha,alpha-Trehalose + ADP (R08946, EC 2.4.1.245). Catalysed by trehalose synthase: BN140_0244, BN140_0628, BN140_1261.
* UDP-glucose <=> alpha,alpha'-Trehalose 6-phosphate. UDP-glucose + alpha-D-Glucose 6-phosphate <=> UDP + alpha,alpha'-Trehalose 6-phosphate (R02737, EC 2.4.1.15). Catalysed by trehalose 6-phosphate synthase/phosphatase: BN140_1446.
* alpha,alpha'-Trehalose 6-phosphate <=> alpha,alpha-Trehalose. alpha,alpha'-Trehalose 6-phosphate + H2O <=> alpha,alpha-Trehalose + Orthophosphate (R02778, EC 3.1.3.12). Catalysed by trehalose 6-phosphate synthase/phosphatase: BN140_1446.
* UDP-glucose <=> alpha,alpha-Trehalose. UDP-glucose + D-Glucose <=> alpha,alpha-Trehalose + UDP (R11306, EC 2.4.1.245). Catalysed by trehalose synthase: BN140_0244, BN140_0628, BN140_1261.
* Adenosyl cobyrinate hexaamide <=> Adenosyl cobinamide. Adenosyl cobyrinate hexaamide + (R)-1-Aminopropan-2-ol <=> Adenosyl cobinamide + H2O (R05226, EC 3.5.1.90). Catalysed by adenosylcobinamide hydrolase: cbiZ (BN140_2491).
* Phenylacetyl-CoA <=> Phenylacetic acid. Phenylacetyl-CoA + H2O <=> Phenylacetic acid + CoA (R09840, EC 3.1.2.-). Catalysed by acyl-CoA thioesterase: paaI3 (BN140_2216).
* Formylanthranilate <=> Anthranilate. Formylanthranilate + H2O <=> Formate + Anthranilate (R00988, EC 3.5.1.9). Catalysed by arylformamidase: BN140_0810, BN140_1435.
* Nicotinate D-ribonucleotide <=> Nicotinate. Nicotinate D-ribonucleotide + Diphosphate + ADP + Orthophosphate <=> Nicotinate + 5-Phospho-alpha-D-ribose 1-diphosphate + ATP + H2O + H+ (R01724, EC 6.3.4.21). Catalysed by nicotinate phosphoribosyltransferase: BN140_1081.
* Nicotinate D-ribonucleotide <=> Nicotinate D-ribonucleoside. Nicotinate D-ribonucleotide + H2O <=> Nicotinate D-ribonucleoside + Orthophosphate (R03346, EC 3.1.3.5). Catalysed by 5'/3'-nucleotidase: surE.
* NAD+ <=> NADP+. ATP + NAD+ <=> ADP + NADP+ (R00104, EC 2.7.1.23). Catalysed by NAD+ kinase: BN140_1899.
* dGDP <=> dGTP. dGTP + Pyruvate <=> dGDP + Phosphoenolpyruvate (R01858, EC 2.7.1.40). Catalysed by pyruvate kinase: pyk.
* dCDP <=> dCMP. ATP + dCMP <=> ADP + dCDP (R01665, EC 2.7.4.25). Catalysed by CMP/dCMP kinase: cmk.
* L-Alanine <=> Pyruvate. L-Alanine + NAD+ + H2O <=> Pyruvate + Ammonia + NADH + H+ (R00396, EC 1.4.1.1). Catalysed by alanine dehydrogenase: ocd (BN140_1935).
* Formylmethanofuran <=> Formate. Formylmethanofuran + H2O <=> Formate + Methanofuran (R08060, EC 1.2.7.12). Catalysed by formylmethanofuran dehydrogenase subunit A: fwdA1, fwdA3, fwdA5; formylmethanofuran dehydrogenase subunit B: fwdB1, fwdB3, fwdB5; formylmethanofuran dehydrogenase subunit C: fwdC1, fwdC3, fwdC5; formylmethanofuran dehydrogenase subunit D: fwdD1, fwdD3, fwdD5; 4Fe-4S ferredoxin: BN140_1725; 4Fe-4S ferredoxin: BN140_1724; formylmethanofuran dehydrogenase subunit E: fmdE, BN140_2354, fwdE.
* Formate <=> CO2. Formate + Coenzyme F420 <=> CO2 + Reduced coenzyme F420 (R10797, EC 1.17.98.3). Catalysed by formate dehydrogenase (coenzyme F420) beta subunit: fdhB, fdhB1, fdhB2, fdhB3; formate dehydrogenase (coenzyme F420) alpha subunit: fdhA, fdhA1, fdhA2, fdhA3.
* Links Coenzyme M + 5-Methyl-H4SPT and 2-(Methylthio)ethanesulfonate + Tetrahydrosarcinapterin. 5-Methyl-H4SPT + Coenzyme M + 2 Sodium cation(side 1) <=> Tetrahydrosarcinapterin + 2-(Methylthio)ethanesulfonate + 2 Sodium cation(side 2) (R12291, EC 7.2.1.4). Catalysed by tetrahydromethanopterin S-methyltransferase subunit A: mtrA1, mtrA2; tetrahydromethanopterin S-methyltransferase subunit B: mtrB; tetrahydromethanopterin S-methyltransferase subunit C: mtrC; tetrahydromethanopterin S-methyltransferase subunit D: mtrD; tetrahydromethanopterin S-methyltransferase subunit E: mtrE; tetrahydromethanopterin S-methyltransferase subunit F: mtrF; tetrahydromethanopterin S-methyltransferase subunit H: mtrH.
* L-Citrulline <=> L-Arginine. L-Arginine + H2O <=> L-Citrulline + Ammonia (R00552, EC 3.5.3.6). Catalysed by arginine deiminase: arcA (BN140_0125).
* Indole <=> L-Tryptophan. L-Serine + Indole <=> L-Tryptophan + H2O (R00674, EC 4.2.1.20). Catalysed by tryptophan synthase alpha chain: trpA; tryptophan synthase beta chain: trpB1; tryptophan synthase beta chain: trpB2.
* Thymidine <=> dTMP. dTMP + H2O <=> Thymidine + Orthophosphate (R01569, EC 3.1.3.5). Catalysed by 5'/3'-nucleotidase: surE.
* Biotin <=> Biotinyl-5'-AMP. ATP + Biotin <=> Diphosphate + Biotinyl-5'-AMP (R01074, EC 6.3.4.15). Catalysed by BirA family transcriptional regulator, biotin operon repressor / biotin---[acetyl-CoA-carboxylase] ligase: BN140_1951.
* Biotinyl-5'-AMP <=> Holo-[carboxylase]. Biotinyl-5'-AMP + Apo-[carboxylase] <=> AMP + Holo-[carboxylase] (R05145, EC 6.3.4.15). Catalysed by BirA family transcriptional regulator, biotin operon repressor / biotin---[acetyl-CoA-carboxylase] ligase: BN140_1951.
* HCO3- <=> CO2. HCO3- + H+ <=> CO2 + H2O (R10092, EC 4.2.1.1). Catalysed by carbonic anhydrase: BN140_1917; carbonic anhydrase: BN140_0753.
* ADP-glucose <=> alpha-Maltose 1-phosphate. ADP-glucose + D-Glucose 1-phosphate <=> ADP + alpha-Maltose 1-phosphate (R11530, EC 2.4.1.342). Catalysed by alpha-maltose-1-phosphate synthase: BN140_1787.
* Starch <=> Dextrin. Starch <=> Dextrin + Maltose (R02112, EC 3.2.1.1). Catalysed by alpha-amylase: amyA (BN140_2269).
* Maltodextrin <=> Maltose. Maltodextrin + H2O <=> Maltose (R11262, EC 3.2.1.1). Catalysed by alpha-amylase: amyA.
* Maltose <=> D-Glucose. Amylose + n D-Glucose <=> n Maltose (R05196, EC 2.4.1.25). Catalysed by 4-alpha-glucanotransferase: malQ, BN140_2273.
* S-Adenosyl-L-homocysteine <=> S-Inosyl-L-homocysteine. S-Adenosyl-L-homocysteine + H2O <=> S-Inosyl-L-homocysteine + Ammonia (R00193, EC 3.5.4.28). Catalysed by 5-methylthioadenosine/S-adenosylhomocysteine deaminase: BN140_1079.
* 4a-Hydroxytetrahydrobiopterin <=> Dihydrobiopterin. 4a-Hydroxytetrahydrobiopterin <=> Dihydrobiopterin + H2O (R04734, EC 4.2.1.96). Catalysed by 4a-hydroxytetrahydrobiopterin dehydratase: phhB (BN140_0115).
* Reduced FMN <=> Prenylated FMNH2. Dimethylallyl phosphate + Reduced FMN <=> Prenylated FMNH2 + Orthophosphate (R11225, EC 2.5.1.129). Catalysed by flavin prenyltransferase: ubiX.
* 5,6,7,8-Tetrahydromethanopterin + Formaldehyde <=> 5,10-Methylenetetrahydromethanopterin. 5,6,7,8-Tetrahydromethanopterin + Formaldehyde <=> 5,10-Methylenetetrahydromethanopterin + H2O (R08058, EC 4.2.1.147). Catalysed by 5,6,7,8-tetrahydromethanopterin hydro-lyase: BN140_1906; bifunctional enzyme Fae/Hps: BN140_1075.
* Molybdoenzyme molybdenum cofactor <=> Guanylyl molybdenum cofactor. Molybdoenzyme molybdenum cofactor + GTP <=> Guanylyl molybdenum cofactor + Diphosphate (R11581, EC 2.7.7.77). Catalysed by molybdenum cofactor guanylyltransferase: mobA (BN140_0847).
* Propanoate <=> Propanoyl-CoA. ATP + Propanoate + CoA <=> AMP + Diphosphate + Propanoyl-CoA (R00925, EC 6.2.1.1). Catalysed by acetyl-CoA synthetase: BN140_0034, BN140_0978, BN140_1312, BN140_2190.
* D-Tagatose 6-phosphate <=> D-Tagatose 1,6-bisphosphate. D-Tagatose 6-phosphate + ATP <=> D-Tagatose 1,6-bisphosphate + ADP (R03236, EC 2.7.1.11). Catalysed by 6-phosphofructokinase 1: pfkA; ATP-dependent phosphofructokinase / diphosphate-dependent phosphofructokinase: BN140_2247.
* D-Tagatose 6-phosphate <=> D-Tagatose 1,6-bisphosphate. CTP + D-Tagatose 6-phosphate <=> CDP + D-Tagatose 1,6-bisphosphate (R03237, EC 2.7.1.11). Catalysed by 6-phosphofructokinase 1: pfkA.
* D-Tagatose 6-phosphate <=> D-Tagatose 1,6-bisphosphate. UTP + D-Tagatose 6-phosphate <=> UDP + D-Tagatose 1,6-bisphosphate (R03238, EC 2.7.1.11). Catalysed by 6-phosphofructokinase 1: pfkA.
* D-Tagatose 6-phosphate <=> D-Tagatose 1,6-bisphosphate. ITP + D-Tagatose 6-phosphate <=> IDP + D-Tagatose 1,6-bisphosphate (R03239, EC 2.7.1.11). Catalysed by 6-phosphofructokinase 1: pfkA.
* myo-Inositol 4-phosphate <=> myo-Inositol. myo-Inositol 4-phosphate + H2O <=> myo-Inositol + Orthophosphate (R01186, EC 3.1.3.25). Catalysed by myo-inositol-1(or 4)-monophosphatase: BN140_1898.
* Agmatine <=> N-Carbamoylputrescine. Agmatine + H2O <=> N-Carbamoylputrescine + Ammonia (R01416, EC 3.5.3.12). Catalysed by agmatine deiminase: BN140_0227.
* 5-Hydroxy-N-formylkynurenine <=> 5-Hydroxykynurenine. 5-Hydroxy-N-formylkynurenine + H2O <=> 5-Hydroxykynurenine + Formate (R04911, EC 3.5.1.9). Catalysed by arylformamidase: BN140_0810, BN140_1435.
* Creatinine <=> N-Methylhydantoin. Creatinine + H2O <=> N-Methylhydantoin + Ammonia (R02922, EC 3.5.4.21). Catalysed by cytosine/creatinine deaminase: codA.
* Cardiolipin <=> Phosphatidylglycerol. 2 Phosphatidylglycerol <=> Cardiolipin + Glycerol (R07390, EC 2.7.8.-). Catalysed by cardiolipin synthase A/B: clsA (BN140_2558), pld (BN140_2568).
* D-Glucose 6-phosphate <=> D-Glucose. ATP + D-Glucose <=> ADP + D-Glucose 6-phosphate (R00299, EC 2.7.1.2). Catalysed by glucokinase: BN140_2598.
* D-Glucose 6-phosphate <=> D-Fructose 6-phosphate (R00771, EC 5.3.1.9). Catalysed by glucose-6-phosphate isomerase, archaeal: gpi1, gpi3.
* D-Glucose 6-phosphate <=> 1D-myo-Inositol 3-phosphate (R07324, EC 5.5.1.4). Catalysed by myo-inositol-1-phosphate synthase: BN140_1905.
* Glutathione disulfide <=> Glutathione. 2 Glutathione + NADP+ <=> Glutathione disulfide + NADPH + H+ (R00115, EC 1.8.1.7). Catalysed by glutathione reductase (NADPH): BN140_1541.
* L-Fuculose 1-phosphate <=> Glycerone phosphate. L-Fuculose 1-phosphate <=> Glycerone phosphate + (S)-Lactaldehyde (R02262, EC 4.1.2.17). Catalysed by L-fuculose-phosphate aldolase: BN140_1940.
* (R)-Malate <=> Pyruvate. (R)-Malate + NAD+ <=> Pyruvate + CO2 + NADH + H+ (R00215, EC 1.1.1.83). Catalysed by tartrate dehydrogenase/decarboxylase / D-malate dehydrogenase: leuB1.
* L-Asparagine <=> L-Aspartate. ATP + L-Aspartate + L-Glutamine + H2O <=> AMP + Diphosphate + L-Asparagine + L-Glutamate (R00578, EC 6.3.5.4). Catalysed by asparagine synthase (glutamine-hydrolysing): asnB1 (BN140_1629), asnB3 (BN140_2344).
* ITP <=> IMP. ITP + H2O <=> IMP + Diphosphate (R00720, EC 3.6.1.66). Catalysed by XTP/dITP diphosphohydrolase: BN140_1412.
* ITP <=> IDP. ATP + IDP <=> ADP + ITP (R00722, EC 2.7.4.6). Catalysed by nucleoside-diphosphate kinase: ndk.
* P1,P4-Bis(5'-uridyl) tetraphosphate <=> UTP. P1,P4-Bis(5'-uridyl) tetraphosphate + H2O <=> UTP + UMP (R00969, EC 3.6.1.17). Catalysed by bis(5'-nucleosidyl)-tetraphosphatase: BN140_2478.
* Dolichyl phosphate D-mannose <=> GDP-mannose + Dolichyl phosphate. GDP-mannose + Dolichyl phosphate <=> GDP + Dolichyl phosphate D-mannose (R01009, EC 2.4.1.83). Catalysed by dolichol-phosphate mannosyltransferase: BN140_1164.
* ADP-ribose <=> D-Ribose 5-phosphate. ADP-ribose + H2O <=> AMP + D-Ribose 5-phosphate (R01054, EC 3.6.1.13, 3.6.1.-). Catalysed by ADP-ribose diphosphatase: nudF (BN140_1450).
* P1,P4-Bis(5'-guanosyl) tetraphosphate <=> GTP. P1,P4-Bis(5'-guanosyl) tetraphosphate + H2O <=> GTP + GMP (R01232, EC 3.6.1.17). Catalysed by bis(5'-nucleosidyl)-tetraphosphatase: BN140_2478.
* 5-Methylcytosine <=> Thymine. 5-Methylcytosine + H2O <=> Thymine + Ammonia (R01411, EC 3.5.4.1). Catalysed by cytosine/creatinine deaminase: codA.
* Cob(I)alamin <=> Cobamide coenzyme. ATP + Cob(I)alamin <=> Triphosphate + Cobamide coenzyme (R01492, EC 2.5.1.17). Catalysed by cob(I)alamin adenosyltransferase: cobO.
* Deoxycytidine <=> dCMP. dCMP + H2O <=> Deoxycytidine + Orthophosphate (R01664, EC 3.1.3.5). Catalysed by 5'/3'-nucleotidase: surE.
* (R)-S-Lactoylglutathione <=> (R)-Lactate. (R)-S-Lactoylglutathione + H2O <=> Glutathione + (R)-Lactate (R01736, EC 3.1.2.6). Catalysed by hydroxyacylglutathione hydrolase: BN140_2472, BN140_3082.
* Nicotinamide-beta-riboside <=> Nicotinamide D-ribonucleotide. Nicotinamide D-ribonucleotide + H2O <=> Nicotinamide-beta-riboside + Orthophosphate (R02323, EC 3.1.3.5). Catalysed by 5'/3'-nucleotidase: surE.
* Nicotinamide D-ribonucleotide <=> NAD+. ATP + Nicotinamide D-ribonucleotide <=> Diphosphate + NAD+ (R00137, EC 2.7.7.1). Catalysed by nicotinamide-nucleotide adenylyltransferase: BN140_0795.
* Deoxyuridine <=> dUMP. dUMP + H2O <=> Deoxyuridine + Orthophosphate (R02102, EC 3.1.3.5). Catalysed by 5'/3'-nucleotidase: surE.
* beta-D-Fructose 6-phosphate <=> alpha-D-Glucose 6-phosphate. alpha-D-Glucose 6-phosphate <=> beta-D-Fructose 6-phosphate (R02740, EC 5.3.1.9). Catalysed by glucose-6-phosphate isomerase, archaeal: gpi1, gpi3.
* 3-Oxoacyl-[acyl-carrier protein] <=> (3R)-3-Hydroxyacyl-[acyl-carrier protein]. (3R)-3-Hydroxyacyl-[acyl-carrier protein] + NADP+ <=> 3-Oxoacyl-[acyl-carrier protein] + NADPH + H+ (R02767, EC 1.1.1.100). Catalysed by 3-oxoacyl-[acyl-carrier protein] reductase: BN140_3052.
* P1,P4-Bis(5'-xanthosyl) tetraphosphate <=> XTP. P1,P4-Bis(5'-xanthosyl) tetraphosphate + H2O <=> XTP + Xanthosine 5'-phosphate (R02805, EC 3.6.1.17). Catalysed by bis(5'-nucleosidyl)-tetraphosphatase: BN140_2478.
* XTP <=> Xanthosine 5'-phosphate. XTP + H2O <=> Xanthosine 5'-phosphate + Diphosphate (R02720, EC 3.6.1.66). Catalysed by XTP/dITP diphosphohydrolase: BN140_1412.
* Reduced coenzyme F420 <=> Coenzyme F420. Coenzyme F420 + Hydrogen <=> Reduced coenzyme F420 (R03025, EC 1.12.98.1). Catalysed by coenzyme F420 hydrogenase subunit alpha: frhA (BN140_1378); coenzyme F420 hydrogenase subunit beta: frhB (BN140_1381), BN140_1566; coenzyme F420 hydrogenase subunit delta: frhD1 (BN140_1379), frhD3 (BN140_2359); coenzyme F420 hydrogenase subunit gamma: frhG (BN140_1380).
* 3'-AMP <=> Adenosine. 3'-AMP + H2O <=> Adenosine + Orthophosphate (R01562, EC 3.1.3.6). Catalysed by 5'/3'-nucleotidase: surE.
* 3'-UMP <=> Uridine. 3'-UMP + H2O <=> Uridine + Orthophosphate (R01877, EC 3.1.3.6). Catalysed by 5'/3'-nucleotidase: surE.
* Carbamate <=> Carbamoyl phosphate. ATP + Carbamate <=> ADP + Carbamoyl phosphate (R01395, EC 2.7.2.2, 6.3.5.5). Catalysed by carbamate kinase: arcC; carbamoyl-phosphate synthase large subunit: carB; carbamoyl-phosphate synthase small subunit: carA.
* L-Selenocysteine <=> L-Alanine + Hydrogen selenide. L-Selenocysteine + Reduced acceptor <=> Hydrogen selenide + L-Alanine + Acceptor (R03599, EC 4.4.1.16). Catalysed by cysteine desulfurase / selenocysteine lyase: BN140_2332.
* Glutaminyl-tRNA <=> L-Glutamyl-tRNA(Gln). Glutaminyl-tRNA + L-Glutamate + Orthophosphate + ADP <=> L-Glutamyl-tRNA(Gln) + L-Glutamine + ATP + H2O (R03905, EC 6.3.5.7). Catalysed by aspartyl-tRNA(Asn)/glutamyl-tRNA(Gln) amidotransferase subunit A: gatA (BN140_2342); aspartyl-tRNA(Asn)/glutamyl-tRNA(Gln) amidotransferase subunit B: gatB (BN140_2341); aspartyl-tRNA(Asn)/glutamyl-tRNA(Gln) amidotransferase subunit C: gatC (BN140_2343); glutamyl-tRNA(Gln) amidotransferase subunit E: gatE (BN140_0907); glutamyl-tRNA(Gln) amidotransferase subunit D: gatD (BN140_0906).
* 3'-CMP <=> Cytidine. 3'-CMP + H2O <=> Cytidine + Orthophosphate (R02370, EC 3.1.3.6). Catalysed by 5'/3'-nucleotidase: surE.
* Selenohomocysteine <=> L-Selenomethionine. Selenohomocysteine + 5-Methyltetrahydropteroyltri-L-glutamate <=> L-Selenomethionine + Tetrahydropteroyltri-L-glutamate (R09365, EC 2.1.1.14). Catalysed by 5-methyltetrahydropteroyltriglutamate--homocysteine methyltransferase: metE.
* L-Selenomethionine <=> Selenomethionyl-tRNA(Met). ATP + L-Selenomethionine + tRNA(Met) <=> AMP + Diphosphate + Selenomethionyl-tRNA(Met) (R04773, EC 6.1.1.10). Catalysed by methionyl-tRNA synthetase: metG (BN140_0251).
* Guanosine 3'-phosphate <=> Guanosine. Guanosine 3'-phosphate + H2O <=> Guanosine + Orthophosphate (R02148, EC 3.1.3.6). Catalysed by 5'/3'-nucleotidase: surE.
* Cobalt-precorrin 3 <=> Cobalt-precorrin 4. Cobalt-precorrin 3 + S-Adenosyl-L-methionine <=> Cobalt-precorrin 4 + S-Adenosyl-L-homocysteine (R05809, EC 2.1.1.131). Catalysed by precorrin-3B C17-methyltransferase / cobalt-factor III methyltransferase: cbiH.
* (R,R)-Tartaric acid <=> 2-Hydroxy-3-oxosuccinate. (R,R)-Tartaric acid + NAD+ <=> 2-Hydroxy-3-oxosuccinate + NADH + H+ (R06180, EC 1.1.1.93). Catalysed by tartrate dehydrogenase/decarboxylase / D-malate dehydrogenase: leuB1.
* (S)-2-Aminobutanoate <=> 2-Oxobutanoate. (S)-2-Aminobutanoate + 2-Oxoglutarate <=> 2-Oxobutanoate + L-Glutamate (R10991, EC 2.6.1.42). Catalysed by branched-chain amino acid aminotransferase: ilvE.

Other genes on the map
* BN140_1621: ABC transporter ATP-binding protein [K00400]
* BN140_2171: plasma-membrane proton-efflux P-type ATPase [K01535; EC 7.1.2.1]
* BN140_0164: hypothetical protein [K02107]
* atpA (BN140_0170): V-type H+-transporting ATPase subunit [K02117; EC 7.1.2.2, 7.2.2.1]
* atpB (BN140_0171): V-type H+-transporting ATPase subunit [K02118]
* atpC1 (BN140_0168): V-type H+-transporting ATPase subunit [K02119]
* atpC3 (BN140_1706): V-type H+-transporting ATPase subunit [K02119]
* atpD1 (BN140_0172): V-type H+-transporting ATPase subunit [K02120]
* atpD3 (BN140_1705): V-type H+-transporting ATPase subunit [K02120]
* atpE (BN140_0167): V-type H+-transporting ATPase subunit E [K02121]
* atpF (BN140_0169): V-type H+-transporting ATPase subunit F [K02122]
* atpI (BN140_0165): V-type H+-transporting ATPase subunit I [K02123]
* atpK (BN140_0166): V-type H+-transporting ATPase subunit K [K02124]
* mcrC (BN140_1736): methyl-coenzyme M reductase subunit [K03421]
* mcrD1 (BN140_1523): Methyl-coenzyme M reductase operon protein [K03422]
* mcrD3 (BN140_1735): methyl-coenzyme M reductase subunit [K03422]
* BN140_2227: hypothetical protein [K28013; EC 4.3.1.12]

Modules complete in this genome
* Lysine biosynthesis, DAP aminotransferase pathway, aspartate => lysine (M00527)
* Valine/isoleucine biosynthesis, pyruvate => valine / 2-oxobutanoate => isoleucine (M00019)
* Tryptophan biosynthesis, chorismate => tryptophan (M00023)
* Methanogenesis, acetate => methane (M00357)
* C10-C20 isoprenoid biosynthesis, bacteria (M00364)
* C10-C20 isoprenoid biosynthesis, archaea (M00365)
* Ornithine biosynthesis, glutamate => ornithine (M00028)
* Adenine ribonucleotide biosynthesis, IMP => ADP,ATP (M00049)
* De novo pyrimidine biosynthesis, glutamine (+ PRPP) => UMP (M00051)
* Pyrimidine ribonucleotide biosynthesis, UMP => UDP/UTP,CDP/CTP (M00052)
* beta-Oxidation, acyl-CoA synthesis (M00086)
* Glycolysis, core module involving three-carbon compounds (M00002)
* PRPP biosynthesis, ribose-5P => PRPP (M00005)
* Glycolysis (Embden-Meyerhof pathway), glucose => pyruvate (M00001)
* F420 biosynthesis, archaea (M00378)
* Isoleucine biosynthesis, pyruvate => 2-oxobutanoate (M00535)
* Incomplete reductive citrate cycle, acetyl-CoA => oxoglutarate (M00620)
* 2-Oxocarboxylic acid chain extension, 2-oxoglutarate => 2-oxoadipate => 2-oxopimelate => 2-oxosuberate (M00608)
* Methanogenesis, CO2 => methane (M00567)
* V/A-type ATPase, prokaryotes (M00159)
* Pentose phosphate pathway, archaea, fructose-6P => ribose-5P (M00580)
* Leucine biosynthesis, 2-oxoisovalerate => 2-oxoisocaproate (M00432)
* CAM (Crassulacean acid metabolism), dark (M00168)
* Pyruvate oxidation, pyruvate => acetyl-CoA (M00307)
* C5 isoprenoid biosynthesis, mevalonate pathway, archaea (M00849)
* Arginine biosynthesis, ornithine => arginine (M00844)
* Molybdenum cofactor biosynthesis, GTP => molybdenum cofactor (M00880)
* Pentose bisphosphate pathway (nucleoside degradation), archaea, nucleoside/NMP => 3-PGA/glycerone phosphate (M00968)
* UDP-GlcNAc biosynthesis, prokaryotes, Fru-6P => UDP-GlcNAc (M00909)
* Thiamine biosynthesis, archaea, AIR (+ NAD+) => TMP/TPP (M00896)
* Thiamine salvage pathway, HMP/HET => TMP (M00899)
* UDP-ManNAcA biosynthesis, UDP-GlcNAc => UDP-ManNAcA (M01014)
* GDP-Man biosynthesis, Fru-6P => GDP-Man (M01000)

Related pathways
* Glycolysis / Gluconeogenesis; Citrate cycle (TCA cycle); Pentose phosphate pathway; Fructose and mannose metabolism; Galactose metabolism; Fatty acid biosynthesis; Fatty acid degradation; Ubiquinone and other terpenoid-quinone biosynthesis; Oxidative phosphorylation; Arginine biosynthesis; Purine metabolism; Pyrimidine metabolism; Alanine, aspartate and glutamate metabolism; Glycine, serine and threonine metabolism; Monobactam biosynthesis; Cysteine and methionine metabolism; Valine, leucine and isoleucine degradation; Valine, leucine and isoleucine biosynthesis; Lysine biosynthesis; Lysine degradation; Arginine and proline metabolism; Histidine metabolism; Tyrosine metabolism; Phenylalanine metabolism; Benzoate degradation; Tryptophan metabolism; Phenylalanine, tyrosine and tryptophan biosynthesis; Novobiocin biosynthesis; beta-Alanine metabolism; Selenocompound metabolism; D-Amino acid metabolism; Starch and sucrose metabolism; Amino sugar and nucleotide sugar metabolism; Streptomycin biosynthesis; Polyketide sugar unit biosynthesis; Acarbose and validamycin biosynthesis; Teichoic acid biosynthesis; Inositol phosphate metabolism; Glycerophospholipid metabolism; Pyruvate metabolism; Aminobenzoate degradation; Glyoxylate and dicarboxylate metabolism; Nitrotoluene degradation; Propanoate metabolism; Butanoate metabolism; C5-Branched dibasic acid metabolism; One carbon pool by folate; Methane metabolism; Carbon fixation by Calvin cycle; Other carbon fixation pathways; Thiamine metabolism; Riboflavin metabolism; Vitamin B6 metabolism; Nicotinate and nicotinamide metabolism; Pantothenate and CoA biosynthesis; Biotin metabolism; Lipoic acid metabolism; Folate biosynthesis; Porphyrin metabolism; Terpenoid backbone biosynthesis; Nitrogen metabolism; Sulfur metabolism
